Pinchuck2010 - Genome-scale metabolic network of Shewanella oneidensis (iSO783) (Unsaif/metabolic_modelling_advancements): Nucleotide interconversion
Organism: Shewanella oneidensis MR-1
3 reactions and 3 genes.
The model file names no subsystems; reactions are grouped by the subsystem or pathway that their identifiers have in BiGG, VMH, KEGG or MetaCyc, so a group may be only a fragment of its pathway.

- cytd + itp -> cmp + h + idp in the cytosol. CYTDK3, encoded by SO2617.
- atp + dump -> adp + dudp in the cytosol. URIDK2, encoded by SO2613.
- atp + dump <-> adp + dudp in the cytosol. URIDK3, encoded by SO1631.

Genes: SO2617, SO2613, SO1631